One subsystem of v1 (niazchebuet/mazie_CH), a genome-scale metabolic model of Zea mays: 17 reactions and 89 genes (part 3 of 4).
The model file names no subsystems; reactions are grouped by the subsystem or pathway that their identifiers have in BiGG, VMH, KEGG or MetaCyc, so a group may be only a fragment of its pathway.

reaction | equation | compartment | EC | gene rule | PMID
3'-Phosphoadenylylsulfate quercetin-3-sulfate 4'-sulfotransferase | 3'-Phosphoadenylyl Sulfate + Quercetin 3-Sulfate -> 3-5-ADP + Quercetin 3,4'-Bissulfate |  Mesophyll cytosol | - | - | -
3'-phosphoadenylyl-sulfate quercetin-3,3'-bissulfate 7-sulfotransferase | 3'-Phosphoadenylyl Sulfate + Quercetin 3,4'-Bissulfate -> Quercetin 3,4',7-Trissulfate + 3-5-ADP |  Mesophyll cytosol | - | - | -
UDPglucose flavonol 3-O-D-glucosyltransferase | UDP-Glucose + Kaempferol -> UDP + Kaempferol 3-O-Glucoside |  Bundle sheath cytosol | - | LOC732800 or GRMZM2G371345 or LOC100285839 or GRMZM2G371345 or LOC103642134 or GRMZM2G371345 or LOC100285180 or GRMZM2G371345 or LOC103637891 or GRMZM2G371345 or BZ1 or GRMZM2G371345 or LOC100282603 or GRMZM2G371345 or LOC100193773 or GRMZM2G371345 or LOC100274426 or GRMZM2G371345 or LOC103635745 or GRMZM2G371345 or LOC100191999 or GRMZM2G371345 or LOC100382397 or GRMZM2G371345 or LOC100383589 or GRMZM2G371345 or LOC103636673 or GRMZM2G371345 or LOC100282183 or GRMZM2G371345 or LOC100381816 or GRMZM2G371345 or LOC100272862 or GRMZM2G371345 or LOC103632152 or GRMZM2G371345 or LOC100384470 or GRMZM2G371345 or LOC103633813 or GRMZM2G371345 or LOC100280143 or GRMZM2G371345 or LOC103633203 or GRMZM2G371345 or LOC103633204 or GRMZM2G371345 or LOC100282080 or GRMZM2G371345 or GRMZM2G455075 or GRMZM2G371345 or LOC100193798 or GRMZM2G371345 or LOC100279546 or GRMZM2G371345 or LOC100382065 or GRMZM2G371345 or LOC103630075 or GRMZM2G371345 or LOC103630127 or GRMZM2G371345 or LOC100217043 or GRMZM2G371345 or LOC100273043 or GRMZM2G371345 or GRMZM2G043695 or GRMZM2G371345 or AC206788.3_FGP015 or GRMZM2G371345 or LOC100282905 or GRMZM2G371345 or LOC103626938 or GRMZM2G371345 or GRMZM2G148277 or GRMZM2G371345 or LOC103627130 or GRMZM2G371345 or LOC100273247 or GRMZM2G371345 or LOC103627131 or GRMZM2G371345 or AC200215.3_FGP002 or GRMZM2G371345 or LOC103628612 or GRMZM2G371345 or LOC103628614 or GRMZM2G371345 or GRMZM2G161625 or GRMZM2G371345 or LOC103628618 or GRMZM2G371345 or GRMZM2G151332 or GRMZM2G371345 or LOC100277344 or GRMZM2G371345 or LOC100281070 or GRMZM2G371345 or LOC100281121 or GRMZM2G371345 or LOC100285624 or GRMZM2G371345 or LOC100216716 or GRMZM2G371345 or LOC100192114 or GRMZM2G371345 or LOC103654463 or GRMZM2G371345 or LOC100383065 or GRMZM2G371345 or LOC100281891 or GRMZM2G371345 or AC184831.3_FGP003 or GRMZM2G371345 or GRMZM2G131928 or GRMZM2G371345 or LOC103649679 or GRMZM2G371345 or LOC100281698 or GRMZM2G371345 or LOC100281803 or GRMZM2G371345 or LOC100279846 or GRMZM2G371345 or LOC100381705 or GRMZM2G371345 or GRMZM2G122072 or GRMZM2G371345 or LOC107546776 or GRMZM2G371345 or LOC103645845 or GRMZM2G371345 or GRMZM2G044884 or GRMZM2G371345 or LOC100273051 or GRMZM2G371345 or LOC103647206 or GRMZM2G371345 or LOC100194073 or GRMZM2G371345 or GRMZM2G047910 or GRMZM2G371345 or LOC100192877 or GRMZM2G371345 or LOC103647700 or GRMZM2G371345 or LOC100217238 or GRMZM2G371345 or LOC100191964 or GRMZM2G371345 or LOC100191617 or GRMZM2G371345 or LOC100283506 or GRMZM2G371345 or LOC103649648 or GRMZM2G371345 or GRMZM2G039129 or GRMZM2G371345 or bx9 or GRMZM2G371345 or LOC100382444 or GRMZM2G371345 or LOC100283389 or LOC100285839 or LOC103642134 or LOC100285839 or LOC100285180 or LOC100285839 or LOC103637891 or LOC100285839 or BZ1 or LOC100285839 or LOC100282603 or LOC100285839 or LOC100193773 or LOC100285839 or LOC100274426 or LOC100285839 or LOC103635745 or LOC100285839 or LOC100191999 or LOC100285839 or LOC100382397 or LOC100285839 or LOC100383589 or LOC100285839 or LOC103636673 or LOC100285839 or LOC100282183 or LOC100285839 or LOC100381816 or LOC100285839 or LOC100272862 or LOC100285839 or LOC103632152 or LOC100285839 or LOC100384470 or LOC100285839 or LOC103633813 or LOC100285839 or LOC100280143 or LOC100285839 or LOC103633203 or LOC100285839 or LOC103633204 or LOC100285839 or LOC100282080 or LOC100285839 or GRMZM2G455075 or LOC100285839 or LOC100193798 or LOC100285839 or LOC100279546 or LOC100285839 or LOC100382065 or LOC100285839 or LOC103630075 or LOC100285839 or LOC103630127 or LOC100285839 or LOC100217043 or LOC100285839 or LOC100273043 or LOC100285839 or GRMZM2G043695 or LOC100285839 or AC206788.3_FGP015 or LOC100285839 or LOC100282905 or LOC100285839 or LOC103626938 or LOC100285839 or GRMZM2G148277 or LOC100285839 or LOC103627130 or LOC100285839 or LOC100273247 or LOC100285839 or LOC103627131 or LOC100285839 or AC200215.3_FGP002 or LOC100285839 or LOC103628612 or LOC100285839 or LOC103628614 or LOC100285839 or GRMZM2G161625 or LOC100285839 or LOC103628618 or LOC100285839 or GRMZM2G151332 or LOC100285839 or LOC100277344 or LOC100285839 or LOC100281070 or LOC100285839 or LOC100281121 or LOC100285839 or LOC100285624 or LOC100285839 or LOC100216716 or LOC100285839 or LOC100192114 or LOC100285839 or LOC103654463 or LOC100285839 or LOC100383065 or LOC100285839 or LOC100281891 or LOC100285839 or AC184831.3_FGP003 or LOC100285839 or GRMZM2G131928 or LOC100285839 or LOC103649679 or LOC100285839 or LOC100281698 or LOC100285839 or LOC100281803 or LOC100285839 or LOC100279846 or LOC100285839 or LOC100381705 or LOC100285839 or GRMZM2G122072 or LOC100285839 or LOC107546776 or LOC100285839 or LOC103645845 or LOC100285839 or GRMZM2G044884 or LOC100285839 or LOC100273051 or LOC100285839 or LOC103647206 or LOC100285839 or LOC100194073 or LOC100285839 or GRMZM2G047910 or LOC100285839 or LOC100192877 or LOC100285839 or LOC103647700 or LOC100285839 or LOC100217238 or LOC100285839 or LOC100191964 or LOC100285839 or LOC100191617 or LOC100285839 or LOC100283506 or LOC100285839 or LOC103649648 or LOC100285839 or GRMZM2G039129 or LOC100285839 or bx9 or LOC100285839 or LOC100382444 or LOC100285839 or LOC100283389 or LOC103642134 or LOC100285180 or LOC103642134 or LOC103637891 or LOC103642134 or BZ1 or LOC103642134 or LOC100282603 or LOC103642134 or LOC100193773 or LOC103642134 or LOC100274426 or LOC103642134 or LOC103635745 or LOC103642134 or LOC100191999 or LOC103642134 or LOC100382397 or LOC103642134 or LOC100383589 or LOC103642134 or LOC103636673 or LOC103642134 or LOC100282183 or LOC103642134 or LOC100381816 or LOC103642134 or LOC100272862 or LOC103642134 or LOC103632152 or LOC103642134 or LOC100384470 or LOC103642134 or LOC103633813 or LOC103642134 or LOC100280143 or LOC103642134 or LOC103633203 or LOC103642134 or LOC103633204 or LOC103642134 or LOC100282080 or LOC103642134 or GRMZM2G455075 or LOC103642134 or LOC100193798 or LOC103642134 or LOC100279546 or LOC103642134 or LOC100382065 or LOC103642134 or LOC103630075 or LOC103642134 or LOC103630127 or LOC103642134 or LOC100217043 or LOC103642134 or LOC100273043 or LOC103642134 or GRMZM2G043695 or LOC103642134 or AC206788.3_FGP015 or LOC103642134 or LOC100282905 or LOC103642134 or LOC103626938 or LOC103642134 or GRMZM2G148277 or LOC103642134 or LOC103627130 or LOC103642134 or LOC100273247 or LOC103642134 or LOC103627131 or LOC103642134 or AC200215.3_FGP002 or LOC103642134 or LOC103628612 or LOC103642134 or LOC103628614 or LOC103642134 or GRMZM2G161625 or LOC103642134 or LOC103628618 or LOC103642134 or GRMZM2G151332 or LOC103642134 or LOC100277344 or LOC103642134 or LOC100281070 or LOC103642134 or LOC100281121 or LOC103642134 or LOC100285624 or LOC103642134 or LOC100216716 or LOC103642134 or LOC100192114 or LOC103642134 or LOC103654463 or LOC103642134 or LOC100383065 or LOC103642134 or LOC100281891 or LOC103642134 or AC184831.3_FGP003 or LOC103642134 or GRMZM2G131928 or LOC103642134 or LOC103649679 or LOC103642134 or LOC100281698 or LOC103642134 or LOC100281803 or LOC103642134 or LOC100279846 or LOC103642134 or LOC100381705 or LOC103642134 or GRMZM2G122072 or LOC103642134 or LOC107546776 or LOC103642134 or LOC103645845 or LOC103642134 or GRMZM2G044884 or LOC103642134 or LOC100273051 or LOC103642134 or LOC103647206 or LOC103642134 or LOC100194073 or LOC103642134 or GRMZM2G047910 or LOC103642134 or LOC100192877 or LOC103642134 or LOC103647700 or LOC103642134 or LOC100217238 or LOC103642134 or LOC100191964 or LOC103642134 or LOC100191617 or LOC103642134 or LOC100283506 or LOC103642134 or LOC103649648 or LOC103642134 or GRMZM2G039129 or LOC103642134 or bx9 or LOC103642134 or LOC100382444 or LOC103642134 or LOC100283389 or LOC100285180 or LOC103637891 or LOC100285180 or BZ1 or LOC100285180 or LOC100282603 or LOC100285180 or LOC100193773 or LOC100285180 or LOC100274426 or LOC100285180 or LOC103635745 or LOC100285180 or LOC100191999 or LOC100285180 or LOC100382397 or LOC100285180 or LOC100383589 or LOC100285180 or LOC103636673 or LOC100285180 or LOC100282183 or LOC100285180 or LOC100381816 or LOC100285180 or LOC100272862 or LOC100285180 or LOC103632152 or LOC100285180 or LOC100384470 or LOC100285180 or LOC103633813 or LOC100285180 or LOC100280143 or LOC100285180 or LOC103633203 or LOC100285180 or LOC103633204 or LOC100285180 or LOC100282080 or LOC100285180 or GRMZM2G455075 or LOC100285180 or LOC100193798 or LOC100285180 or LOC100279546 or LOC100285180 or LOC100382065 or LOC100285180 or LOC103630075 or LOC100285180 or LOC103630127 or LOC100285180 or LOC100217043 or LOC100285180 or LOC100273043 or LOC100285180 or GRMZM2G043695 or LOC100285180 or AC206788.3_FGP015 or LOC100285180 or LOC100282905 or LOC100285180 or LOC103626938 or LOC100285180 or GRMZM2G148277 or LOC100285180 or LOC103627130 or LOC100285180 or LOC100273247 or LOC100285180 or LOC103627131 or LOC100285180 or AC200215.3_FGP002 or LOC100285180 or LOC103628612 or LOC100285180 or LOC103628614 or LOC100285180 or GRMZM2G161625 or LOC100285180 or LOC103628618 or LOC100285180 or GRMZM2G151332 or LOC100285180 or LOC100277344 or LOC100285180 or LOC100281070 or LOC100285180 or LOC100281121 or LOC100285180 or LOC100285624 or LOC100285180 or LOC100216716 or LOC100285180 or LOC100192114 or LOC100285180 or LOC103654463 or LOC100285180 or LOC100383065 or LOC100285180 or LOC100281891 or LOC100285180 or AC184831.3_FGP003 or LOC100285180 or GRMZM2G131928 or LOC100285180 or LOC103649679 or LOC100285180 or LOC100281698 or LOC100285180 or LOC100281803 or LOC100285180 or LOC100279846 or LOC100285180 or LOC100381705 or LOC100285180 or GRMZM2G122072 or LOC100285180 or LOC107546776 or LOC100285180 or LOC103645845 or LOC100285180 or GRMZM2G044884 or LOC100285180 or LOC100273051 or LOC100285180 or LOC103647206 or LOC100285180 or LOC100194073 or LOC100285180 or GRMZM2G047910 or LOC100285180 or LOC100192877 or LOC100285180 or LOC103647700 or LOC100285180 or LOC100217238 or LOC100285180 or LOC100191964 or LOC100285180 or LOC100191617 or LOC100285180 or LOC100283506 or LOC100285180 or LOC103649648 or LOC100285180 or GRMZM2G039129 or LOC100285180 or bx9 or LOC100285180 or LOC100382444 or LOC100285180 or LOC100283389 or LOC103637891 or BZ1 or LOC103637891 or LOC100282603 or LOC103637891 or LOC100193773 or LOC103637891 or LOC100274426 or LOC103637891 or LOC103635745 or LOC103637891 or LOC100191999 or LOC103637891 or LOC100382397 or LOC103637891 or LOC100383589 or LOC103637891 or LOC103636673 or LOC103637891 or LOC100282183 or LOC103637891 or LOC100381816 or LOC103637891 or LOC100272862 or LOC103637891 or LOC103632152 or LOC103637891 or LOC100384470 or LOC103637891 or LOC103633813 or LOC103637891 or LOC100280143 or LOC103637891 or LOC103633203 or LOC103637891 or LOC103633204 or LOC103637891 or LOC100282080 or LOC103637891 or GRMZM2G455075 or LOC103637891 or LOC100193798 or LOC103637891 or LOC100279546 or LOC103637891 or LOC100382065 or LOC103637891 or LOC103630075 or LOC103637891 or LOC103630127 or LOC103637891 or LOC100217043 or LOC103637891 or LOC100273043 or LOC103637891 or GRMZM2G043695 or LOC103637891 or AC206788.3_FGP015 or LOC103637891 or LOC100282905 or LOC103637891 or LOC103626938 or LOC103637891 or GRMZM2G148277 or LOC103637891 or LOC103627130 or LOC103637891 or LOC100273247 or LOC103637891 or LOC103627131 or LOC103637891 or AC200215.3_FGP002 or LOC103637891 or LOC103628612 or LOC103637891 or LOC103628614 or LOC103637891 or GRMZM2G161625 or LOC103637891 or LOC103628618 or LOC103637891 or GRMZM2G151332 or LOC103637891 or LOC100277344 or LOC103637891 or LOC100281070 or LOC103637891 or LOC100281121 or LOC103637891 or LOC100285624 or LOC103637891 or LOC100216716 or LOC103637891 or LOC100192114 or LOC103637891 or LOC103654463 or LOC103637891 or LOC100383065 or LOC103637891 or LOC100281891 or LOC103637891 or AC184831.3_FGP003 or LOC103637891 or GRMZM2G131928 or LOC103637891 or LOC103649679 or LOC103637891 or LOC100281698 or LOC103637891 or LOC100281803 or LOC103637891 or LOC100279846 or LOC103637891 or LOC100381705 or LOC103637891 or GRMZM2G122072 or LOC103637891 or LOC107546776 or LOC103637891 or LOC103645845 or LOC103637891 or GRMZM2G044884 or LOC103637891 or LOC100273051 or LOC103637891 or LOC103647206 or LOC103637891 or LOC100194073 or LOC103637891 or GRMZM2G047910 or LOC103637891 or LOC100192877 or LOC103637891 or LOC103647700 or LOC103637891 or LOC100217238 or LOC103637891 or LOC100191964 or LOC103637891 or LOC100191617 or LOC103637891 or LOC100283506 or LOC103637891 or LOC103649648 or LOC103637891 or GRMZM2G039129 or LOC103637891 or bx9 or LOC103637891 or LOC100382444 or LOC103637891 or LOC100283389 or BZ1 or LOC100282603 or BZ1 or LOC100193773 or BZ1 or LOC100274426 or BZ1 or LOC103635745 or BZ1 or LOC100191999 or BZ1 or LOC100382397 or BZ1 or LOC100383589 or BZ1 or LOC103636673 or BZ1 or LOC100282183 or BZ1 or LOC100381816 or BZ1 or LOC100272862 or BZ1 or LOC103632152 or BZ1 or LOC100384470 or BZ1 or LOC103633813 or BZ1 or LOC100280143 or BZ1 or LOC103633203 or BZ1 or LOC103633204 or BZ1 or LOC100282080 or BZ1 or GRMZM2G455075 or BZ1 or LOC100193798 or BZ1 or LOC100279546 or BZ1 or LOC100382065 or BZ1 or LOC103630075 or BZ1 or LOC103630127 or BZ1 or LOC100217043 or BZ1 or LOC100273043 or BZ1 or GRMZM2G043695 or BZ1 or AC206788.3_FGP015 or BZ1 or LOC100282905 or BZ1 or LOC103626938 or BZ1 or GRMZM2G148277 or BZ1 or LOC103627130 or BZ1 or LOC100273247 or BZ1 or LOC103627131 or BZ1 or AC200215.3_FGP002 or BZ1 or LOC103628612 or BZ1 or LOC103628614 or BZ1 or GRMZM2G161625 or BZ1 or LOC103628618 or BZ1 or GRMZM2G151332 or BZ1 or LOC100277344 or BZ1 or LOC100281070 or BZ1 or LOC100281121 or BZ1 or LOC100285624 or BZ1 or LOC100216716 or BZ1 or LOC100192114 or BZ1 or LOC103654463 or BZ1 or LOC100383065 or BZ1 or LOC100281891 or BZ1 or AC184831.3_FGP003 or BZ1 or GRMZM2G131928 or BZ1 or LOC103649679 or BZ1 or LOC100281698 or BZ1 or LOC100281803 or BZ1 or LOC100279846 or BZ1 or LOC100381705 or BZ1 or GRMZM2G122072 or BZ1 or LOC107546776 or BZ1 or LOC103645845 or BZ1 or GRMZM2G044884 or BZ1 or LOC100273051 or BZ1 or LOC103647206 or BZ1 or LOC100194073 or BZ1 or GRMZM2G047910 or BZ1 or LOC100192877 or BZ1 or LOC103647700 or BZ1 or LOC100217238 or BZ1 or LOC100191964 or BZ1 or LOC100191617 or BZ1 or LOC100283506 or BZ1 or LOC103649648 or BZ1 or GRMZM2G039129 or BZ1 or bx9 or BZ1 or LOC100382444 or BZ1 or LOC100283389 or LOC100282603 or LOC100193773 or LOC100282603 or LOC100274426 or LOC100282603 or LOC103635745 or LOC100282603 or LOC100191999 or LOC100282603 or LOC100382397 or LOC100282603 or LOC100383589 or LOC100282603 or LOC103636673 or LOC100282603 or LOC100282183 or LOC100282603 or LOC100381816 or LOC100282603 or LOC100272862 or LOC100282603 or LOC103632152 or LOC100282603 or LOC100384470 or LOC100282603 or LOC103633813 or LOC100282603 or LOC100280143 or LOC100282603 or LOC103633203 or LOC100282603 or LOC103633204 or LOC100282603 or LOC100282080 or LOC100282603 or GRMZM2G455075 or LOC100282603 or LOC100193798 or LOC100282603 or LOC100279546 or LOC100282603 or LOC100382065 or LOC100282603 or LOC103630075 or LOC100282603 or LOC103630127 or LOC100282603 or LOC100217043 or LOC100282603 or LOC100273043 or LOC100282603 or GRMZM2G043695 or LOC100282603 or AC206788.3_FGP015 or LOC100282603 or LOC100282905 or LOC100282603 or LOC103626938 or LOC100282603 or GRMZM2G148277 or LOC100282603 or LOC103627130 or LOC100282603 or LOC100273247 or LOC100282603 or LOC103627131 or LOC100282603 or AC200215.3_FGP002 or LOC100282603 or LOC103628612 or LOC100282603 or LOC103628614 or LOC100282603 or GRMZM2G161625 or LOC100282603 or LOC103628618 or LOC100282603 or GRMZM2G151332 or LOC100282603 or LOC100277344 or LOC100282603 or LOC100281070 or LOC100282603 or LOC100281121 or LOC100282603 or LOC100285624 or LOC100282603 or LOC100216716 or LOC100282603 or LOC100192114 or LOC100282603 or LOC103654463 or LOC100282603 or LOC100383065 or LOC100282603 or LOC100281891 or LOC100282603 or AC184831.3_FGP003 or LOC100282603 or GRMZM2G131928 or LOC100282603 or LOC103649679 or LOC100282603 or LOC100281698 or LOC100282603 or LOC100281803 or LOC100282603 or LOC100279846 or LOC100282603 or LOC100381705 or LOC100282603 or GRMZM2G122072 or LOC100282603 or LOC107546776 or LOC100282603 or LOC103645845 or LOC100282603 or GRMZM2G044884 or LOC100282603 or LOC100273051 or LOC100282603 or LOC103647206 or LOC100282603 or LOC100194073 or LOC100282603 or GRMZM2G047910 or LOC100282603 or LOC100192877 or LOC100282603 or LOC103647700 or LOC100282603 or LOC100217238 or LOC100282603 or LOC100191964 or LOC100282603 or LOC100191617 or LOC100282603 or LOC100283506 or LOC100282603 or LOC103649648 or LOC100282603 or GRMZM2G039129 or LOC100282603 or bx9 or LOC100282603 or LOC100382444 or LOC100282603 or LOC100283389 or LOC100193773 or LOC100274426 or LOC100193773 or LOC103635745 or LOC100193773 or LOC100191999 or LOC100193773 or LOC100382397 or LOC100193773 or LOC100383589 or LOC100193773 or LOC103636673 or LOC100193773 or LOC100282183 or LOC100193773 or LOC100381816 or LOC100193773 or LOC100272862 or LOC100193773 or LOC103632152 or LOC100193773 or LOC100384470 or LOC100193773 or LOC103633813 or LOC100193773 or LOC100280143 or LOC100193773 or LOC103633203 or LOC100193773 or LOC103633204 or LOC100193773 or LOC100282080 or LOC100193773 or GRMZM2G455075 or LOC100193773 or LOC100193798 or LOC100193773 or LOC100279546 or LOC100193773 or LOC100382065 or LOC100193773 or LOC103630075 or LOC100193773 or LOC103630127 or LOC100193773 or LOC100217043 or LOC100193773 or LOC100273043 or LOC100193773 or GRMZM2G043695 or LOC100193773 or AC206788.3_FGP015 or LOC100193773 or LOC100282905 or LOC100193773 or LOC103626938 or LOC100193773 or GRMZM2G148277 or LOC100193773 or LOC103627130 or LOC100193773 or LOC100273247 or LOC100193773 or LOC103627131 or LOC100193773 or AC200215.3_FGP002 or LOC100193773 or LOC103628612 or LOC100193773 or LOC103628614 or LOC100193773 or GRMZM2G161625 or LOC100193773 or LOC103628618 or LOC100193773 or GRMZM2G151332 or LOC100193773 or LOC100277344 or LOC100193773 or LOC100281070 or LOC100193773 or LOC100281121 or LOC100193773 or LOC100285624 or LOC100193773 or LOC100216716 or LOC100193773 or LOC100192114 or LOC100193773 or LOC103654463 or LOC100193773 or LOC100383065 or LOC100193773 or LOC100281891 or LOC100193773 or AC184831.3_FGP003 or LOC100193773 or GRMZM2G131928 or LOC100193773 or LOC103649679 or LOC100193773 or LOC100281698 or LOC100193773 or LOC100281803 or LOC100193773 or LOC100279846 or LOC100193773 or LOC100381705 or LOC100193773 or GRMZM2G122072 or LOC100193773 or LOC107546776 or LOC100193773 or LOC103645845 or LOC100193773 or GRMZM2G044884 or LOC100193773 or LOC100273051 or LOC100193773 or LOC103647206 or LOC100193773 or LOC100194073 or LOC100193773 or GRMZM2G047910 or LOC100193773 or LOC100192877 or LOC100193773 or LOC103647700 or LOC100193773 or LOC100217238 or LOC100193773 or LOC100191964 or LOC100193773 or LOC100191617 or LOC100193773 or LOC100283506 or LOC100193773 or LOC103649648 or LOC100193773 or GRMZM2G039129 or LOC100193773 or bx9 or LOC100193773 or LOC100382444 or LOC100193773 or LOC100283389 or LOC100274426 or LOC103635745 or LOC100274426 or LOC100191999 or LOC100274426 or LOC100382397 or LOC100274426 or LOC100383589 or LOC100274426 or LOC103636673 or LOC100274426 or LOC100282183 or LOC100274426 or LOC100381816 or LOC100274426 or LOC100272862 or LOC100274426 or LOC103632152 or LOC100274426 or LOC100384470 or LOC100274426 or LOC103633813 or LOC100274426 or LOC100280143 or LOC100274426 or LOC103633203 or LOC100274426 or LOC103633204 or LOC100274426 or LOC100282080 or LOC100274426 or GRMZM2G455075 or LOC100274426 or LOC100193798 or LOC100274426 or LOC100279546 or LOC100274426 or LOC100382065 or LOC100274426 or LOC103630075 or LOC100274426 or LOC103630127 or LOC100274426 or LOC100217043 or LOC100274426 or LOC100273043 or LOC100274426 or GRMZM2G043695 or LOC100274426 or AC206788.3_FGP015 or LOC100274426 or LOC100282905 or LOC100274426 or LOC103626938 or LOC100274426 or GRMZM2G148277 or LOC100274426 or LOC103627130 or LOC100274426 or LOC100273247 or LOC100274426 or LOC103627131 or LOC100274426 or AC200215.3_FGP002 or LOC100274426 or LOC103628612 or LOC100274426 or LOC103628614 or LOC100274426 or GRMZM2G161625 or LOC100274426 or LOC103628618 or LOC100274426 or GRMZM2G151332 or LOC100274426 or LOC100277344 or LOC100274426 or LOC100281070 or LOC100274426 or LOC100281121 or LOC100274426 or LOC100285624 or LOC100274426 or LOC100216716 or LOC100274426 or LOC100192114 or LOC100274426 or LOC103654463 or LOC100274426 or LOC100383065 or LOC100274426 or LOC100281891 or LOC100274426 or AC184831.3_FGP003 or LOC100274426 or GRMZM2G131928 or LOC100274426 or LOC103649679 or LOC100274426 or LOC100281698 or LOC100274426 or LOC100281803 or LOC100274426 or LOC100279846 or LOC100274426 or LOC100381705 or LOC100274426 or GRMZM2G122072 or LOC100274426 or LOC107546776 or LOC100274426 or LOC103645845 or LOC100274426 or GRMZM2G044884 or LOC100274426 or LOC100273051 or LOC100274426 or LOC103647206 or LOC100274426 or LOC100194073 or LOC100274426 or GRMZM2G047910 or LOC100274426 or LOC100192877 or LOC100274426 or LOC103647700 or LOC100274426 or LOC100217238 or LOC100274426 or LOC100191964 or LOC100274426 or LOC100191617 or LOC100274426 or LOC100283506 or LOC100274426 or LOC103649648 or LOC100274426 or GRMZM2G039129 or LOC100274426 or bx9 or LOC100274426 or LOC100382444 or LOC100274426 or LOC100283389 or LOC103635745 or LOC100191999 or LOC103635745 or LOC100382397 or LOC103635745 or LOC100383589 or LOC103635745 or LOC103636673 or LOC103635745 or LOC100282183 or LOC103635745 or LOC100381816 or LOC103635745 or LOC100272862 or LOC103635745 or LOC103632152 or LOC103635745 or LOC100384470 or LOC103635745 or LOC103633813 or LOC103635745 or LOC100280143 or LOC103635745 or LOC103633203 or LOC103635745 or LOC103633204 or LOC103635745 or LOC100282080 or LOC103635745 or GRMZM2G455075 or LOC103635745 or LOC100193798 or LOC103635745 or LOC100279546 or LOC103635745 or LOC100382065 or LOC103635745 or LOC103630075 or LOC103635745 or LOC103630127 or LOC103635745 or LOC100217043 or LOC103635745 or LOC100273043 or LOC103635745 or GRMZM2G043695 or LOC103635745 or AC206788.3_FGP015 or LOC103635745 or LOC100282905 or LOC103635745 or LOC103626938 or LOC103635745 or GRMZM2G148277 or LOC103635745 or LOC103627130 or LOC103635745 or LOC100273247 or LOC103635745 or LOC103627131 or LOC103635745 or AC200215.3_FGP002 or LOC103635745 or LOC103628612 or LOC103635745 or LOC103628614 or LOC103635745 or GRMZM2G161625 or LOC103635745 or LOC103628618 or LOC103635745 or GRMZM2G151332 or LOC103635745 or LOC100277344 or LOC103635745 or LOC100281070 or LOC103635745 or LOC100281121 or LOC103635745 or LOC100285624 or LOC103635745 or LOC100216716 or LOC103635745 or LOC100192114 or LOC103635745 or LOC103654463 or LOC103635745 or LOC100383065 or LOC103635745 or LOC100281891 or LOC103635745 or AC184831.3_FGP003 or LOC103635745 or GRMZM2G131928 or LOC103635745 or LOC103649679 or LOC103635745 or LOC100281698 or LOC103635745 or LOC100281803 or LOC103635745 or LOC100279846 or LOC103635745 or LOC100381705 or LOC103635745 or GRMZM2G122072 or LOC103635745 or LOC107546776 or LOC103635745 or LOC103645845 or LOC103635745 or GRMZM2G044884 or LOC103635745 or LOC100273051 or LOC103635745 or LOC103647206 or LOC103635745 or LOC100194073 or LOC103635745 or GRMZM2G047910 or LOC103635745 or LOC100192877 or LOC103635745 or LOC103647700 or LOC103635745 or LOC100217238 or LOC103635745 or LOC100191964 or LOC103635745 or LOC100191617 or LOC103635745 or LOC100283506 or LOC103635745 or LOC103649648 or LOC103635745 or GRMZM2G039129 or LOC103635745 or bx9 or LOC103635745 or LOC100382444 or LOC103635745 or LOC100283389 or LOC100191999 or LOC100382397 or LOC100191999 or LOC100383589 or LOC100191999 or LOC103636673 or LOC100191999 or LOC100282183 or LOC100191999 or LOC100381816 or LOC100191999 or LOC100272862 or LOC100191999 or LOC103632152 or LOC100191999 or LOC100384470 or LOC100191999 or LOC103633813 or LOC100191999 or LOC100280143 or LOC100191999 or LOC103633203 or LOC100191999 or LOC103633204 or LOC100191999 or LOC100282080 or LOC100191999 or GRMZM2G455075 or LOC100191999 or LOC100193798 or LOC100191999 or LOC100279546 or LOC100191999 or LOC100382065 or LOC100191999 or LOC103630075 or LOC100191999 or LOC103630127 or LOC100191999 or LOC100217043 or LOC100191999 or LOC100273043 or LOC100191999 or GRMZM2G043695 or LOC100191999 or AC206788.3_FGP015 or LOC100191999 or LOC100282905 or LOC100191999 or LOC103626938 or LOC100191999 or GRMZM2G148277 or LOC100191999 or LOC103627130 or LOC100191999 or LOC100273247 or LOC100191999 or LOC103627131 or LOC100191999 or AC200215.3_FGP002 or LOC100191999 or LOC103628612 or LOC100191999 or LOC103628614 or LOC100191999 or GRMZM2G161625 or LOC100191999 or LOC103628618 or LOC100191999 or GRMZM2G151332 or LOC100191999 or LOC100277344 or LOC100191999 or LOC100281070 or LOC100191999 or LOC100281121 or LOC100191999 or LOC100285624 or LOC100191999 or LOC100216716 or LOC100191999 or LOC100192114 or LOC100191999 or LOC103654463 or LOC100191999 or LOC100383065 or LOC100191999 or LOC100281891 or LOC100191999 or AC184831.3_FGP003 or LOC100191999 or GRMZM2G131928 or LOC100191999 or LOC103649679 or LOC100191999 or LOC100281698 or LOC100191999 or LOC100281803 or LOC100191999 or LOC100279846 or LOC100191999 or LOC100381705 or LOC100191999 or GRMZM2G122072 or LOC100191999 or LOC107546776 or LOC100191999 or LOC103645845 or LOC100191999 or GRMZM2G044884 or LOC100191999 or LOC100273051 or LOC100191999 or LOC103647206 or LOC100191999 or LOC100194073 or LOC100191999 or GRMZM2G047910 or LOC100191999 or LOC100192877 or LOC100191999 or LOC103647700 or LOC100191999 or LOC100217238 or LOC100191999 or LOC100191964 or LOC100191999 or LOC100191617 or LOC100191999 or LOC100283506 or LOC100191999 or LOC103649648 or LOC100191999 or GRMZM2G039129 or LOC100191999 or bx9 or LOC100191999 or LOC100382444 or LOC100191999 or LOC100283389 or LOC100382397 or LOC100383589 or LOC100382397 or LOC103636673 or LOC100382397 or LOC100282183 or LOC100382397 or LOC100381816 or LOC100382397 or LOC100272862 or LOC100382397 or LOC103632152 or LOC100382397 or LOC100384470 or LOC100382397 or LOC103633813 or LOC100382397 or LOC100280143 or LOC100382397 or LOC103633203 or LOC100382397 or LOC103633204 or LOC100382397 or LOC100282080 or LOC100382397 or GRMZM2G455075 or LOC100382397 or LOC100193798 or LOC100382397 or LOC100279546 or LOC100382397 or LOC100382065 or LOC100382397 or LOC103630075 or LOC100382397 or LOC103630127 or LOC100382397 or LOC100217043 or LOC100382397 or LOC100273043 or LOC100382397 or GRMZM2G043695 or LOC100382397 or AC206788.3_FGP015 or LOC100382397 or LOC100282905 or LOC100382397 or LOC103626938 or LOC100382397 or GRMZM2G148277 or LOC100382397 or LOC103627130 or LOC100382397 or LOC100273247 or LOC100382397 or LOC103627131 or LOC100382397 or AC200215.3_FGP002 or LOC100382397 or LOC103628612 or LOC100382397 or LOC103628614 or LOC100382397 or GRMZM2G161625 or LOC100382397 or LOC103628618 or LOC100382397 or GRMZM2G151332 or LOC100382397 or LOC100277344 or LOC100382397 or LOC100281070 or LOC100382397 or LOC100281121 or LOC100382397 or LOC100285624 or LOC100382397 or LOC100216716 or LOC100382397 or LOC100192114 or LOC100382397 or LOC103654463 or LOC100382397 or LOC100383065 or LOC100382397 or LOC100281891 or LOC100382397 or AC184831.3_FGP003 or LOC100382397 or GRMZM2G131928 or LOC100382397 or LOC103649679 or LOC100382397 or LOC100281698 or LOC100382397 or LOC100281803 or LOC100382397 or LOC100279846 or LOC100382397 or LOC100381705 or LOC100382397 or GRMZM2G122072 or LOC100382397 or LOC107546776 or LOC100382397 or LOC103645845 or LOC100382397 or GRMZM2G044884 or LOC100382397 or LOC100273051 or LOC100382397 or LOC103647206 or LOC100382397 or LOC100194073 or LOC100382397 or GRMZM2G047910 or LOC100382397 or LOC100192877 or LOC100382397 or LOC103647700 or LOC100382397 or LOC100217238 or LOC100382397 or LOC100191964 or LOC100382397 or LOC100191617 or LOC100382397 or LOC100283506 or LOC100382397 or LOC103649648 or LOC100382397 or GRMZM2G039129 or LOC100382397 or bx9 or LOC100382397 or LOC100382444 or LOC100382397 or LOC100283389 or LOC100383589 or LOC103636673 or LOC100383589 or LOC100282183 or LOC100383589 or LOC100381816 or LOC100383589 or LOC100272862 or LOC100383589 or LOC103632152 or LOC100383589 or LOC100384470 or LOC100383589 or LOC103633813 or LOC100383589 or LOC100280143 or LOC100383589 or LOC103633203 or LOC100383589 or LOC103633204 or LOC100383589 or LOC100282080 or LOC100383589 or GRMZM2G455075 or LOC100383589 or LOC100193798 or LOC100383589 or LOC100279546 or LOC100383589 or LOC100382065 or LOC100383589 or LOC103630075 or LOC100383589 or LOC103630127 or LOC100383589 or LOC100217043 or LOC100383589 or LOC100273043 or LOC100383589 or GRMZM2G043695 or LOC100383589 or AC206788.3_FGP015 or LOC100383589 or LOC100282905 or LOC100383589 or LOC103626938 or LOC100383589 or GRMZM2G148277 or LOC100383589 or LOC103627130 or LOC100383589 or LOC100273247 or LOC100383589 or LOC103627131 or LOC100383589 or AC200215.3_FGP002 or LOC100383589 or LOC103628612 or LOC100383589 or LOC103628614 or LOC100383589 or GRMZM2G161625 or LOC100383589 or LOC103628618 or LOC100383589 or GRMZM2G151332 or LOC100383589 or LOC100277344 or LOC100383589 or LOC100281070 or LOC100383589 or LOC100281121 or LOC100383589 or LOC100285624 | -

Subsystem: Flavone and flavonol biosynthesis